Pathway: Taurine and hypotaurine metabolism - Salmonella enterica subsp. enterica serovar Bovismorbificans
KEGG pathway senb00430
Organism: Salmonella enterica subsp. enterica serovar Bovismorbificans (Prokaryotes > Bacteria > Enterobacteria > Salmonella)
The steps and any description are KEGG's general ones. This genome's genes are matched to them by orthology.
Class: Metabolism > Metabolism of other amino acids

Phosphate acetyltransferase-acetate kinase pathway, acetyl-CoA => acetate (module M00579, complete in this genome)
(1) Acetyl-CoA <=> Acetyl phosphate. Acetyl-CoA + Orthophosphate <=> CoA + Acetyl phosphate (R00230, EC 2.3.1.8). Catalysed by phosphate acetyltransferase: BN855_24210.
(2) Acetyl phosphate <=> Acetate. ATP + Acetate <=> ADP + Acetyl phosphate (R00315, EC 2.7.2.1). Catalysed by acetate kinase: ackA2 (BN855_24200).

Further reactions
Taurine => 5-L-Glutamyl-taurine. (5-L-Glutamyl)-peptide + Taurine <=> Peptide + 5-L-Glutamyl-taurine (R01687, EC 2.3.2.2). Catalysed by gamma-glutamyltranspeptidase / glutathione hydrolase: ggt (BN855_36260).

Modules complete in this genome
Phosphate acetyltransferase-acetate kinase pathway, acetyl-CoA => acetate (M00579)
